One subsystem of AGORA2 Escherichia coli KTE203, a genome-scale metabolic model of Escherichia coli KTE203, version 2.01: 15 reactions and 19 genes.

1. 3,4-Dihydroxy-2-butanone-4-phosphate synthase, EC 4.1.99.12
   D-ribulose 5-phosphate(2-) => 3,4-dihydroxy-2-butanone 4-phosphate + Formate + H+  (cytosol)
   Genes: 1181749.3.4325_6.peg
   MetaNetX MNXR26412

2. riboflavin synthase, EC 2.5.1.9
   4-(1-D-Ribitylamino)-5-aminouracil + 3,4-dihydroxy-2-butanone 4-phosphate => 6,7-Dimethyl-8-(1-D-ribityl)lumazine + 2 H2O + phosphate  (cytosol)
   Genes: 1181749.3.1629_8.peg
   MetaNetX MNXR82301

3. riboflavin synthase, EC 2.5.1.9
   2 6,7-Dimethyl-8-(1-D-ribityl)lumazine => 4-(1-D-Ribitylamino)-5-aminouracil + Riboflavin  (cytosol)
   Genes: 1181749.3.2943_10.peg
   MetaNetX MNXR84099

4. Riboflavin Kinase, EC 2.7.1.26
   ATP + Riboflavin => ADP + FMN + H+  (cytosol)
   Genes: 1181749.3.1253_19_17.peg
   KEGG R00549; MetaNetX MNXR103429

5. Acid Phosphatase (FMN), EC 3.1.3.2
   FMN + H2O => phosphate + Riboflavin  (cytosol)
   Genes: WP_000114278.1
   MetaNetX MNXR68280

6. FMN Adenylyltransferase, EC 2.7.7.2
   ATP + FMN + H+ => FAD + Diphosphate  (cytosol)
   Genes: 1181749.3.1253_19_17.peg
   Rhea 17240; KEGG R00161; MetaNetX MNXR95501

7. FMN reductase, EC 1.5.1.29
   FMN + H+ + NADH => Reduced FMN + NAD+  (cytosol)
   Genes: WP_001028095.1 or A15G_RS11755
   MetaNetX MNXR69003

8. diaminohydroxyphosphoribosylaminopryrimidine deaminase (25drapp), EC 3.5.4.26
   2,5-Diamino-6-(ribosylamino)-4-(3H)-pyrimidinone 5-phosphate + H2O + H+ => 5-Amino-6-(5-phosphoribosylamino)uracil + Ammonium  (cytosol)
   Genes: 1181749.3.1628_2_5.peg

9. 5-amino-6-(5-phosphoribosylamino)uracil reductase, EC 1.1.1.193
   5-Amino-6-(5-phosphoribosylamino)uracil + H+ + NADPH => 5-Amino-6-(5-phosphoribitylamino)uracil + NADP+  (cytosol)
   Genes: 1181749.3.1628_2_5.peg
   MetaNetX MNXR745

10. pyrimidine phosphatase, EC 3.1.3.-
   5-Amino-6-(5-phosphoribitylamino)uracil + H2O => 4-(1-D-Ribitylamino)-5-aminouracil + phosphate  (cytosol)
   Genes: WP_001299673.1
   MetaNetX MNXR4352

11. Ferroxidase, EC 1.16.3.1
   4 Fe2+ + 4 H+ + O2 => 4 Fe3+ + 2 H2O  (cytosol)
   Genes: A15G_RS12385
   MetaNetX MNXR2250

12. GTP cyclohydrolase II, EC 3.5.4.25
   GTP + 3 H2O => 2,5-Diamino-6-hydroxy-4-(5-phosphoribosylamino)-pyrimidine + Formate + 2 H+ + Diphosphate  (cytosol)
   Genes: 1181749.3.2541.peg
   MetaNetX MNXR2835

13. diaminohydroxyphosphoribosylaminopyrimidine deaminase, EC 3.5.4.26
   2,5-Diamino-6-hydroxy-4-(5-phosphoribosylamino)-pyrimidine + H2O + H+ => 5-Amino-6-(5-phosphoribosylamino)uracil + Ammonium  (cytosol)
   Genes: (A15G_RS14295 and A15G_RS14295) or (A15G_RS02455 or WP_001295158.1)
   MetaNetX MNXR82287

14. GTP diphosphokinase, EC 2.7.6.5
   ATP + GTP => AMP + Guanosine 3-diphosphate 5-triphosphate + H+  (cytosol)
   Genes: A15G_RS02980 or A15G_RS19885 or WP_000226815.1
   MetaNetX MNXR69192

15. 5-Nucleotidase (dTMP), EC 3.1.3.35, 3.1.3.5, 3.1.3.89
   H2O + NMN => phosphate + N-Ribosylnicotinamide  (cytosol)
   Genes: A15G_RS13950 or A15G_RS17775
   MetaNetX MNXR15016

Subsystem: Vitamin B2 metabolism